Oxidative Phosphorylation in Chryseobacterium antarcticum LMG 24720
Subsystem of EMBL GEMs Chryseobacterium antarcticum LMG 24720, a genome-scale metabolic model of Chryseobacterium antarcticum LMG 24720. It holds 4 reactions and 9 genes.
The model file names no subsystems; reactions are grouped by the subsystem or pathway that their identifiers have in BiGG, VMH, KEGG or MetaCyc, so a group may be only a fragment of its pathway.

- ATP [cytosol] + H2O [cytosol] + Calcium [extracellular space] -> ADP [cytosol] + Calcium [cytosol] + H+ [cytosol] + Phosphate [cytosol]. Calcium transport via ABC system (EC 3.6.3.8), encoded by WP_034716090.1.
- Ubiquinone-8 [cytosol] + D-Glucose [periplasm] + H2O [periplasm] -> Ubiquinol-8 [cytosol] + D-Gluconate [periplasm] + H+ [periplasm]. Glucose dehydrogenase (ubiquinone-8 as acceptor) (periplasm), encoded by WP_034717829.1.
- H+ + NADPH + Ubiquinone -> NADP+ + Ubiquinol in the cytosol. QRr, encoded by WP_034720283.1.
- H+ + NADPH + Oxidized thioredoxin -> NADP+ + Reduced thioredoxin in the cytosol. Thioredoxin reductase (NADPH) (EC 1.8.1.9), encoded by WP_034716381.1 or WP_034717296.1 or WP_034720922.1 or WP_051803576.1 or (WP_034716381.1 and WP_034716603.1) or (WP_034716381.1 and WP_034719225.1) or (WP_034716381.1 and WP_051803576.1).

Genes: WP_034716090.1, WP_034717829.1, WP_034720283.1, WP_034716381.1, WP_034717296.1, WP_034720922.1, WP_051803576.1, WP_034716603.1, WP_034719225.1